One subsystem of GCA_003479805.1 (dienerlab/2026_strain_course), a genome-scale metabolic model of an organism or community that the file does not name: 3 reactions and 4 genes.

- Glucose-1-phosphate + TTP ⇌ PPi + dTDPglucose in the cytosol. dTTP:alpha-D-glucose-1-phosphate thymidylyltransferase (EC 2.7.7.24), encoded by QUHV01000020_1_3.
- dTDPglucose → H2O + dTDP-4-oxo-6-deoxy-D-glucose in the cytosol. dTDPglucose 4,6-hydro-lyase (EC 4.2.1.46), encoded by QUHV01000008_1_95 or QUHV01000020_1_5.
- Acetyl-CoA + dTDP-4-amino-4,6-dideoxy-D-galactose → H+ + CoA + dTDP-4-acetamido-4,6-dideoxy-D-galactose in the cytosol. dTDP-4-amino-4,6-dideoxy-D-glucose acetyltransferase (EC 4.6.1.12), encoded by QUHV01000015_1_13.

Subsystem: dTDP-N-acetylthomosamine biosynthesis